De Novo Triacylglycerol Biosynthesis TG(18:1(11Z)/18:4(6Z,9Z,12Z,15Z)/18:4(6Z,9Z,12Z,15Z)) (SMP0022060, PW022935)

Organism: Homo sapiens
Category: Metabolite Pathway / Metabolic

Description:
A triglyceride (TG, triacylglycerol, TAG, or triacylglyceride) is an ester derived from glycerol and three fatty acids. Triglycerides are the main constituents of body fat in humans and other animals, as well as vegetable fat. They are also present in the blood to enable the bidirectional transference of adipose fat and blood glucose from the liver, and are a major component of human skin oils. (Wikipedia) De novo biosynthesis of triglycerides is also known as the phosphatidic acid pathway, and it is mainly associated with the liver and adipose tissue. All membrane-localized enzymes are coloured dark green in the image. First, dihydroxyacetone phosphate (or glycerone phosphate) from glycolysis is used by the cytosolic enzyme glycerol-3-phosphate dehydrogenase [NAD(+)] to synthesize sn-glycerol 3-phosphate. Second, the mitochondrial outer membrane enzyme glycerol-3-phosphate acyltransferase esterifies an acyl-group to the sn-1 position of sn-glycerol 3-phosphate to form 1-acyl-sn-glycerol 3-phosphate (lysophosphatidic acid or LPA). The next three steps are localized to the endoplasmic reticulum membrane. The enzyme 1-acyl-sn-glycerol-3-phosphate acyltransferase converts LPA into phosphatidic acid (1,2-diacyl-sn-glycerol 3-phosphate) by esterifying an acyl-group to the sn-2 position of the glycerol backbone. Next, magnesium-dependent phosphatidate phosphatase catalyzes the conversion of phosphatidic acid into diacylglycerol. Last, the enzyme diacylglycerol O-acyltransferase synthesizes triacylglycerol from diacylglycerol and a fatty acyl-CoA.

Proteins:
Glycerol-3-phosphate acyltransferase 1, mitochondrial (GPAM, Q9HCL2); Glycerol-3-phosphate dehydrogenase [NAD(+)], cytoplasmic (GPD1, P21695); 1-acyl-sn-glycerol-3-phosphate acyltransferase alpha (AGPAT1, Q99943); Diacylglycerol O-acyltransferase 1 (DGAT1, O75907); Phosphatidate phosphatase LPIN1 (LPIN1, Q14693)

Metabolites:
Coenzyme A; DG(18:1(11Z)/18:4(6Z,9Z,12Z,15Z)/0:0); Dihydroxyacetone phosphate; Glycerol 3-phosphate; Hydrogen Ion; LPA(18:1(11Z)/0:0); NAD; NADH; PA(18:1(11Z)/18:4(6Z,9Z,12Z,15Z)); Phosphate; Stearidonoyl-CoA; TG(18:1(11Z)/18:4(6Z,9Z,12Z,15Z)/18:4(6Z,9Z,12Z,15Z)); Water; cis-Vaccenoyl-CoA

Steps:
1. NADH + Dihydroxyacetone phosphate + Hydrogen Ion => NAD + Glycerol 3-phosphate; catalysed by Glycerol-3-phosphate dehydrogenase [NAD(+)], cytoplasmic (GPD1)
2. Glycerol 3-phosphate + cis-Vaccenoyl-CoA => Coenzyme A + LPA(18:1(11Z)/0:0); catalysed by Glycerol-3-phosphate acyltransferase 1, mitochondrial (GPAM)
3. Stearidonoyl-CoA + LPA(18:1(11Z)/0:0) => Coenzyme A + PA(18:1(11Z)/18:4(6Z,9Z,12Z,15Z)); catalysed by 1-acyl-sn-glycerol-3-phosphate acyltransferase alpha (AGPAT1)
4. Water + PA(18:1(11Z)/18:4(6Z,9Z,12Z,15Z)) => DG(18:1(11Z)/18:4(6Z,9Z,12Z,15Z)/0:0) + Phosphate; catalysed by Phosphatidate phosphatase LPIN1 (LPIN1)
5. DG(18:1(11Z)/18:4(6Z,9Z,12Z,15Z)/0:0) + Stearidonoyl-CoA => Coenzyme A + TG(18:1(11Z)/18:4(6Z,9Z,12Z,15Z)/18:4(6Z,9Z,12Z,15Z)); catalysed by Diacylglycerol O-acyltransferase 1 (DGAT1)

Linked pathways:
Glycolysis via Dihydroxyacetone phosphate

References:
PMID 18238778, PMID 21873652, PMID 16214399, PMID 8944226, PMID 24549054, PMID 7772607, PMID 14702039, PMID 17974005